Recon4_OVCA (SysBioChalmers/EnzymeConstrained_humanModels): Glycerolipid metabolism
Organism: Homo sapiens
75 reactions and 65 genes.

- glyceraldehyde + H+ + NADPH <-> glycerol + NADP+ in the cytosol. HMR_0453 (EC 1.1.1.1, 1.1.1.2, 1.1.1.21, 1.1.1.72), encoded by AKR1B1 or AKR1A1 or ADH6 or ADH1A or ADH7 or ADH1B or ADH5 or AKR1B10 or ADH1C.
- glyceraldehyde + H2O + NAD+ -> glycerate + H+ + NADH in the cytosol. HMR_0456 (EC 1.2.1.3), encoded by ALDH3A2 or ALDH2 or ALDH1B1 or ALDH9A1 or ALDH7A1.
- glycerol + NADP+ -> glyceraldehyde + H+ + NADPH in the mitochondria. HMR_0458 (EC 1.1.1.1, 1.1.1.2, 1.1.1.21, 1.1.1.72), encoded by AKR1B1 or AKR1A1 or ADH6 or ADH1A or ADH7 or ADH1B or ADH5 or AKR1B10 or ADH1C.
- glyceraldehyde + H2O + NAD+ -> glycerate + H+ + NADH in the mitochondria. HMR_0459 (EC 1.2.1.3), encoded by ALDH3A2 or ALDH2 or ALDH1B1 or ALDH9A1 or ALDH7A1.
- lauroyl-CoA + sn-glycerol-3-phosphate -> 1-acylglycerol-3P-laur + CoA in the cytosol. HMR_0486 (EC 2.3.1.15), encoded by GPAM or GPAT3 or GPAT4 or GPAT2.
- sn-glycerol-3-phosphate + tridecanoyl-CoA -> 1-acylglycerol-3P-tridec + CoA in the cytosol. HMR_0487 (EC 2.3.1.15), encoded by GPAM or GPAT3 or GPAT4 or GPAT2.
- myristoyl-CoA + sn-glycerol-3-phosphate -> 1-acylglycerol-3P-myrist + CoA in the cytosol. HMR_0488 (EC 2.3.1.15), encoded by GPAM or GPAT3 or GPAT4 or GPAT2.
- (9E)-tetradecenoyl-CoA + sn-glycerol-3-phosphate -> 1-acylglycerol-3P-9-tetrade + CoA in the cytosol. HMR_0489 (EC 2.3.1.15), encoded by GPAM or GPAT3 or GPAT4 or GPAT2.
- (7Z)-tetradecenoyl-CoA + sn-glycerol-3-phosphate -> 1-acylglycerol-3P-7-tetrade + CoA in the cytosol. HMR_0490 (EC 2.3.1.15), encoded by GPAM or GPAT3 or GPAT4 or GPAT2.
- 5-tetradecenoyl-CoA + sn-glycerol-3-phosphate -> 1-acylglycerol-3P-5-tetrade + CoA in the cytosol. HMR_0491 (EC 2.3.1.15), encoded by GPAM or GPAT3 or GPAT4 or GPAT2.
- pentadecanoyl-CoA + sn-glycerol-3-phosphate -> 1-acylglycerol-3P-pentade + CoA in the cytosol. HMR_0492 (EC 2.3.1.15), encoded by GPAM or GPAT3 or GPAT4 or GPAT2.
- palmitoyl-CoA + sn-glycerol-3-phosphate -> 1-acylglycerol-3P-palm + CoA in the cytosol. HMR_0493 (EC 2.3.1.15), encoded by GPAM or GPAT3 or GPAT4 or GPAT2.
- palmitoleoyl-CoA + sn-glycerol-3-phosphate -> 1-acylglycerol-3P-palmn + CoA in the cytosol. HMR_0494 (EC 2.3.1.15), encoded by GPAM or GPAT3 or GPAT4 or GPAT2.
- 7-hexadecenoyl-CoA + sn-glycerol-3-phosphate -> 1-acylglycerol-3P-7-hexade + CoA in the cytosol. HMR_0495 (EC 2.3.1.15), encoded by GPAM or GPAT3 or GPAT4 or GPAT2.
- heptadecanoyl-CoA + sn-glycerol-3-phosphate -> 1-acylglycerol-3P-heptade + CoA in the cytosol. HMR_0496 (EC 2.3.1.15), encoded by GPAM or GPAT3 or GPAT4 or GPAT2.
- (10Z)-heptadecenoyl-CoA + sn-glycerol-3-phosphate -> 1-acylglycerol-3P-10-heptade + CoA in the cytosol. HMR_0497 (EC 2.3.1.15), encoded by GPAM or GPAT3 or GPAT4 or GPAT2.
- 9-heptadecenoyl-CoA + sn-glycerol-3-phosphate -> 1-acylglycerol-3P-9-heptade + CoA in the cytosol. HMR_0498 (EC 2.3.1.15), encoded by GPAM or GPAT3 or GPAT4 or GPAT2.
- sn-glycerol-3-phosphate + stearoyl-CoA -> 1-acylglycerol-3P-stea + CoA in the cytosol. HMR_0499 (EC 2.3.1.15), encoded by GPAM or GPAT3 or GPAT4 or GPAT2.
- (13Z)-octadecenoyl-CoA + sn-glycerol-3-phosphate -> 1-acylglycerol-3P-13-octade + CoA in the cytosol. HMR_0500 (EC 2.3.1.15), encoded by GPAM or GPAT3 or GPAT4 or GPAT2.
- cis-vaccenoyl-CoA + sn-glycerol-3-phosphate -> 1-acylglycerol-3P-cis-vac + CoA in the cytosol. HMR_0501 (EC 2.3.1.15), encoded by GPAM or GPAT3 or GPAT4 or GPAT2.
- oleoyl-CoA + sn-glycerol-3-phosphate -> 1-acylglycerol-3P-ol + CoA in the cytosol. HMR_0502 (EC 2.3.1.15), encoded by GPAM or GPAT3 or GPAT4 or GPAT2.
- (9E)-octadecenoyl-CoA + sn-glycerol-3-phosphate -> 1-acylglycerol-3P-9-octade + CoA in the cytosol. HMR_0503 (EC 2.3.1.15), encoded by GPAM or GPAT3 or GPAT4 or GPAT2.
- (7Z)-octadecenoyl-CoA + sn-glycerol-3-phosphate -> 1-acylglycerol-3P-7-octade + CoA in the cytosol. HMR_0504 (EC 2.3.1.15), encoded by GPAM or GPAT3 or GPAT4 or GPAT2.
- (6Z,9Z)-octadecadienoyl-CoA + sn-glycerol-3-phosphate -> 1-acylglycerol-3P-6,9-octa + CoA in the cytosol. HMR_0505 (EC 2.3.1.15), encoded by GPAM or GPAT3 or GPAT4 or GPAT2.
- nonadecanoyl-CoA + sn-glycerol-3-phosphate -> 1-acylglycerol-3P-nanode + CoA in the cytosol. HMR_0506 (EC 2.3.1.15), encoded by GPAM or GPAT3 or GPAT4 or GPAT2.
- eicosanoyl-CoA + sn-glycerol-3-phosphate -> 1-acylglycerol-3P-eico + CoA in the cytosol. HMR_0507 (EC 2.3.1.15), encoded by GPAM or GPAT3 or GPAT4 or GPAT2.
- (13Z)-eicosenoyl-CoA + sn-glycerol-3-phosphate -> 1-acylglycerol-3P-13-eicose + CoA in the cytosol. HMR_0508 (EC 2.3.1.15), encoded by GPAM or GPAT3 or GPAT4 or GPAT2.
- (11Z)-eicosenoyl-CoA + sn-glycerol-3-phosphate -> 1-acylglycerol-3P-11-eico + CoA in the cytosol. HMR_0509 (EC 2.3.1.15), encoded by GPAM or GPAT3 or GPAT4 or GPAT2.
- 9-eicosenoyl-CoA + sn-glycerol-3-phosphate -> 1-acylglycerol-3P-9-eicose + CoA in the cytosol. HMR_0510 (EC 2.3.1.15), encoded by GPAM or GPAT3 or GPAT4 or GPAT2.
- (8Z,11Z)-eicosadienoyl-CoA + sn-glycerol-3-phosphate -> 1-acylglycerol-3P-8,11-eico + CoA in the cytosol. HMR_0511 (EC 2.3.1.15), encoded by GPAM or GPAT3 or GPAT4 or GPAT2.
- (5Z,8Z,11Z)-eicosatrienoyl-CoA + sn-glycerol-3-phosphate -> 1-acylglycerol-3P-5,8,11-eico + CoA in the cytosol. HMR_0512 (EC 2.3.1.15), encoded by GPAM or GPAT3 or GPAT4 or GPAT2.
- heneicosanoyl-CoA + sn-glycerol-3-phosphate -> 1-acylglycerol-3P-heneico + CoA in the cytosol. HMR_0513 (EC 2.3.1.15), encoded by GPAM or GPAT3 or GPAT4 or GPAT2.
- docosanoyl-CoA + sn-glycerol-3-phosphate -> 1-acylglycerol-3P-docosa + CoA in the cytosol. HMR_0514 (EC 2.3.1.15), encoded by GPAM or GPAT3 or GPAT4 or GPAT2.
- (13Z)-docosenoyl-CoA + sn-glycerol-3-phosphate -> 1-acylglycerol-3P-13-docose + CoA in the cytosol. HMR_0515 (EC 2.3.1.15), encoded by GPAM or GPAT3 or GPAT4 or GPAT2.
- (11Z)-docosenoyl-CoA + sn-glycerol-3-phosphate -> 1-acylglycerol-3P-11-docose + CoA in the cytosol. HMR_0516 (EC 2.3.1.15), encoded by GPAM or GPAT3 or GPAT4 or GPAT2.
- sn-glycerol-3-phosphate + tricosanoyl-CoA -> 1-acylglycerol-3P-trico + CoA in the cytosol. HMR_0517 (EC 2.3.1.15), encoded by GPAM or GPAT3 or GPAT4 or GPAT2.
- sn-glycerol-3-phosphate + tetracosanoyl-CoA -> 1-acylglycerol-3P-tetraco + CoA in the cytosol. HMR_0518 (EC 2.3.1.15), encoded by GPAM or GPAT3 or GPAT4 or GPAT2.
- (15Z)-tetracosenoyl-CoA + sn-glycerol-3-phosphate -> 1-acylglycerol-3P-15-tetra + CoA in the cytosol. HMR_0519 (EC 2.3.1.15), encoded by GPAM or GPAT3 or GPAT4 or GPAT2.
- hexacosanoyl-CoA + sn-glycerol-3-phosphate -> 1-acylglycerol-3P-hexacosa + CoA in the cytosol. HMR_0520 (EC 2.3.1.15), encoded by GPAM or GPAT3 or GPAT4 or GPAT2.
- hexacosenoyl-CoA + sn-glycerol-3-phosphate -> 1-acylglycerol-3P-hexecose + CoA in the cytosol. HMR_0521 (EC 2.3.1.15), encoded by GPAM or GPAT3 or GPAT4 or GPAT2.
- linolenoyl-CoA + sn-glycerol-3-phosphate -> 1-acylglycerol-3P-linolen + CoA in the cytosol. HMR_0522 (EC 2.3.1.15), encoded by GPAM or GPAT3 or GPAT4 or GPAT2.
- (6Z,9Z,12Z,15Z)-octadecatetraenoyl-CoA + sn-glycerol-3-phosphate -> 1-acylglycerol-3P-6,9,12,15-octa + CoA in the cytosol. HMR_0523 (EC 2.3.1.15), encoded by GPAM or GPAT3 or GPAT4 or GPAT2.
- (8Z,11Z,14Z,17Z)-eicosatetraenoyl-CoA + sn-glycerol-3-phosphate -> 1-acylglycerol-3P-8,11,14,17-eico + CoA in the cytosol. HMR_0524 (EC 2.3.1.15), encoded by GPAM or GPAT3 or GPAT4 or GPAT2.
- (5Z,8Z,11Z,14Z,17Z)-eicosapentaenoyl-CoA + sn-glycerol-3-phosphate -> 1-acylglycerol-3P-5,8,11,14,17-eico + CoA in the cytosol. HMR_0525 (EC 2.3.1.15), encoded by GPAM or GPAT3 or GPAT4 or GPAT2.
- (7Z,10Z,13Z,16Z,19Z)-docosapentaenoyl-CoA + sn-glycerol-3-phosphate -> 1-acylglycerol-3P-7,10,13,16,19-docosa + CoA in the cytosol. HMR_0526 (EC 2.3.1.15), encoded by GPAM or GPAT3 or GPAT4 or GPAT2.
- (9Z,12Z,15Z,18Z,21Z)-tetracosapentaenoyl-CoA + sn-glycerol-3-phosphate -> 1-acylglycerol-3P-9,12,15,18,21-tetra + CoA in the cytosol. HMR_0527 (EC 2.3.1.15), encoded by GPAM or GPAT3 or GPAT4 or GPAT2.
- (6Z,9Z,12Z,15Z,18Z,21Z)-tetracosahexaenoyl-CoA + sn-glycerol-3-phosphate -> 1-acylglycerol-3P-6,9,12,15,18,21-tetra + CoA in the cytosol. HMR_0528 (EC 2.3.1.15), encoded by GPAM or GPAT3 or GPAT4 or GPAT2.
- (4Z,7Z,10Z,13Z,16Z,19Z)-docosahexaenoyl-CoA + sn-glycerol-3-phosphate -> 1-acylglycerol-3P-4,7,10,13,16,19-doco + CoA in the cytosol. HMR_0529 (EC 2.3.1.15), encoded by GPAM or GPAT3 or GPAT4 or GPAT2.
- (11Z,14Z,17Z)-eicosatrienoyl-CoA + sn-glycerol-3-phosphate -> 1-acylglycerol-3P-11,14,17-eico + CoA in the cytosol. HMR_0530 (EC 2.3.1.15), encoded by GPAM or GPAT3 or GPAT4 or GPAT2.
- 13,16,19-docosatrienoyl-CoA + sn-glycerol-3-phosphate -> 1-acylglycerol-3P-13,16,19-doco + CoA in the cytosol. HMR_0531 (EC 2.3.1.15), encoded by GPAM or GPAT3 or GPAT4 or GPAT2.
- 10,13,16,19-docosatetraenoyl-CoA + sn-glycerol-3-phosphate -> 1-acylglycerol-3P-10,13,16,19-doco + CoA in the cytosol. HMR_0532 (EC 2.3.1.15), encoded by GPAM or GPAT3 or GPAT4 or GPAT2.
- 12,15,18,21-tetracosatetraenoyl-CoA + sn-glycerol-3-phosphate -> 1-acylglycerol-3P-12,15,18,21-tetra + CoA in the cytosol. HMR_0533 (EC 2.3.1.15), encoded by GPAM or GPAT3 or GPAT4 or GPAT2.
- linoleoyl-CoA + sn-glycerol-3-phosphate -> 1-acylglycerol-3P-lin + CoA in the cytosol. HMR_0534 (EC 2.3.1.15), encoded by GPAM or GPAT3 or GPAT4 or GPAT2.
- gamma-linolenoyl-CoA + sn-glycerol-3-phosphate -> 1-acylglycerol-3P-gamma-lin + CoA in the cytosol. HMR_0535 (EC 2.3.1.15), encoded by GPAM or GPAT3 or GPAT4 or GPAT2.
- dihomo-gamma-linolenoyl-CoA + sn-glycerol-3-phosphate -> 1-acylglycerol-3P-dihomo-gamma + CoA in the cytosol. HMR_0536 (EC 2.3.1.15), encoded by GPAM or GPAT3 or GPAT4 or GPAT2.
- arachidonyl-CoA + sn-glycerol-3-phosphate -> 1-acylglycerol-3P-arach + CoA in the cytosol. HMR_0537 (EC 2.3.1.15), encoded by GPAM or GPAT3 or GPAT4 or GPAT2.
- (7Z,10Z,13Z,16Z)-docosatetraenoyl-CoA + sn-glycerol-3-phosphate -> 1-acylglycerol-3P-7,10,13,16-docosa + CoA in the cytosol. HMR_0538 (EC 2.3.1.15), encoded by GPAM or GPAT3 or GPAT4 or GPAT2.
- (9Z,12Z,15Z,18Z)-tetracosatetraenoyl-CoA + sn-glycerol-3-phosphate -> 1-acylglycerol-3P-9,12,15,18-tetraco + CoA in the cytosol. HMR_0539 (EC 2.3.1.15), encoded by GPAM or GPAT3 or GPAT4 or GPAT2.
- (6Z,9Z,12Z,15Z,18Z)-tetracosapentaenoyl-CoA + sn-glycerol-3-phosphate -> 1-acylglycerol-3P-6,9,12,15,18-tetraco + CoA in the cytosol. HMR_0540 (EC 2.3.1.15), encoded by GPAM or GPAT3 or GPAT4 or GPAT2.
- (4Z,7Z,10Z,13Z,16Z)-docosapentaenoyl-CoA + sn-glycerol-3-phosphate -> 1-acylglycerol-3P-4,7,10,13,16-docosa + CoA in the cytosol. HMR_0541 (EC 2.3.1.15), encoded by GPAM or GPAT3 or GPAT4 or GPAT2.
- (11Z,14Z)-eicosadienoyl-CoA + sn-glycerol-3-phosphate -> 1-acylglycerol-3P-11,14-eicosa + CoA in the cytosol. HMR_0542 (EC 2.3.1.15), encoded by GPAM or GPAT3 or GPAT4 or GPAT2.
- (13Z,16Z)-docosadienoyl-CoA + sn-glycerol-3-phosphate -> 1-acylglycerol-3P-13,16-docosa + CoA in the cytosol. HMR_0543 (EC 2.3.1.15), encoded by GPAM or GPAT3 or GPAT4 or GPAT2.
- 10,13,16-docosatrienoyl-CoA + sn-glycerol-3-phosphate -> 1-acylglycerol-3P-10,13,16-docosa + CoA in the cytosol. HMR_0544 (EC 2.3.1.15), encoded by GPAM or GPAT3 or GPAT4 or GPAT2.
- 1-acylglycerol-LD-TG1 pool + ATP -> 1-acylglycerol-3P-LD-TG1 pool + ADP in the cytosol. HMR_0673 (EC 2.7.1.94), encoded by AGK.
- 1-acylglycerol-3P-LD-TG1 pool + acyl-CoA-LD-TG2 pool -> CoA + phosphatidate-LD-TAG pool in the cytosol. HMR_0588 (EC 2.3.1.51), encoded by ABHD5 or AGPAT4 or MBOAT2 or AGPAT5 or AGPAT3 or AGPAT2 or MBOAT1 or LCLAT1 or AGPAT1.
- H2O + phosphatidate-LD-TAG pool -> 1,2-diacylglycerol-LD-TAG pool + Pi in the cytosol. HMR_0596 (EC 3.1.3.4), encoded by PLPP1 or LPIN2 or PLPPR2 or PLPPR4 or PLPPR3 or LPIN3 or LPIN1 or PLPP2 or PLPP5 or PLPP3 or PLPP4.
- 1-acylglycerol-LD-PC pool + ATP -> 1-acylglycerol-3P-LD-PC pool + ADP in the cytosol. HMR_0674 (EC 2.7.1.94), encoded by AGK.
- 1-acylglycerol-LD-PE pool + ATP -> 1-acylglycerol-3P-LD-PE pool + ADP in the cytosol. HMR_0675 (EC 2.7.1.94), encoded by AGK.
- 1-acylglycerol-LD-PS pool + ATP -> 1-acylglycerol-3P-LD-PS pool + ADP in the cytosol. HMR_0676 (EC 2.7.1.94), encoded by AGK.
- 1-acylglycerol-LD-PI pool + ATP -> 1-acylglycerol-3P-LD-PI pool + ADP in the cytosol. HMR_0677 (EC 2.7.1.94), encoded by AGK.
- 1-acylglycerol-LD-SM pool + ATP -> 1-acylglycerol-3P-LD-SM pool + ADP in the cytosol. Acylglycerol Kinase (EC 2.7.1.94), encoded by AGK.
- ethanolamine-phosphate + H2O -> acetaldehyde + NH3 + Pi in the cytosol. HMR_4296 (EC 4.2.3.2), encoded by ETNPPL.
- DHAP + H2O <-> glycerone + Pi in the extracellular. HMR_4390 (EC 3.1.3.1), encoded by ALPL or ALPP or ALPG or ALPI.
- H2O + PC-LD pool -> 2-lysolecithin pool + fatty acid-LD-PC pool in the lysosome. HMR_5254 (EC 3.1.1.4), encoded by PLA2G10 or PLA2G3 or PLA2G4C or PLA2G4A or PLA2G2D or PLA2G12A or PLA2G5 or PLA2G2F or PLA2G4D or PLB1 or PLA2G4F or JMJD7-PLA2G4B or PLA2G1B or PLAAT3 or PLA2G6 or PLA2G2C or PLA2G2A or PLA2G2E or PLA2G4B.
- 1-alkyl-2-acylglycerol + CDP-ethanolamine -> 1-alkyl-2-acylglycerophosphoethanolamine + CMP in the cytosol. HMR_7599 (EC 2.7.8.1), encoded by CEPT1 or SELENOI.